Tyrosine, Tryptophan, and Phenylalanine Metabolism in Collinsella ihuae GD8
Subsystem of EMBL GEMs Collinsella ihuae GD8, a genome-scale metabolic model of Collinsella ihuae GD8. It holds 13 reactions and 14 genes.
The model file names no subsystems; reactions are grouped by the subsystem or pathway that their identifiers have in BiGG, VMH, KEGG or MetaCyc, so a group may be only a fragment of its pathway.

1. 3-deoxy-D-arabino-heptulosonate 7-phosphate synthetase, EC 2.5.1.54
   D-Erythrose 4-phosphate + H2O + Phosphoenolpyruvate → 2-Dehydro-3-deoxy-D-arabino-heptonate 7-phosphate + Phosphate  (cytosol)
   Genes: WP_066832236.1 or WP_066833670.1

2. 3-dehydroquinate synthase, EC 4.2.3.4
   2-Dehydro-3-deoxy-D-arabino-heptonate 7-phosphate → 3-Dehydroquinate + Phosphate  (cytosol)
   Genes: WP_066832240.1

3. 3-dehydroquinate dehydratase, irreversible, EC 4.2.1.10
   3-Dehydroquinate → 3-Dehydroshikimate + H2O  (cytosol)
   Genes: WP_066832261.1

4. Shikimate dehydrogenase, EC 1.1.1.282
   3-Dehydroshikimate + H+ + Nicotinamide adenine dinucleotide phosphate - reduced ⇌ Nicotinamide adenine dinucleotide phosphate + Shikimate  (cytosol)
   Genes: WP_066832259.1

5. Shikimate kinase, EC 2.7.1.71
   ATP + Shikimate → ADP + H+ + Shikimate 5-phosphate  (cytosol)
   Genes: WP_066832301.1

6. 3-phosphoshikimate 1-carboxyvinyltransferase, EC 2.5.1.19
   Phosphoenolpyruvate + Shikimate 5-phosphate ⇌ 5-O-(1-Carboxyvinyl)-3-phosphoshikimate + Phosphate  (cytosol)
   Genes: WP_066832247.1

7. Chorismate synthase, EC 4.2.3.5
   5-O-(1-Carboxyvinyl)-3-phosphoshikimate → Chorismate + Phosphate  (cytosol)
   Genes: WP_066832250.1

8. Chorismate mutase, EC 5.4.99.5
   Chorismate → Prephenate  (cytosol)
   Genes: WP_066832236.1 or WP_066832252.1

9. Prephenate dehydrogenase, EC 1.3.1.12
   Nicotinamide adenine dinucleotide + Prephenate → 3-(4-Hydroxyphenyl)pyruvate + CO2 + Nicotinamide adenine dinucleotide - reduced  (cytosol)
   Genes: WP_066832238.1

10. Tyrosine transaminase, EC 2.6.1.1, 2.6.1.5, 2.6.1.57
   2-Oxoglutarate + L-Tyrosine ⇌ 3-(4-Hydroxyphenyl)pyruvate + L-Glutamate  (cytosol)
   Genes: WP_066831034.1 or WP_066831565.1 or WP_066831571.1 or WP_066833503.1

11. Phenylalanine transaminase, EC 2.6.1.9
   2-Oxoglutarate + L-Phenylalanine ⇌ L-Glutamate + Phenylpyruvate  (cytosol)
   Genes: WP_066831034.1 or WP_066831565.1 or WP_066831571.1 or WP_066833503.1

12. Prephenate dehydratase, EC 4.2.1.91
   H+ + Prephenate → CO2 + H2O + Phenylpyruvate  (cytosol)
   Genes: WP_066832252.1

13. Indolepyruvate ferredoxin oxidoreductase
   Coenzyme A + Indolepyruvate + Ferredoxin (oxidized form 4:2) ⇌ CO2 + H+ + Ferredoxin (reduced form 4:2) + S-2-(indol-3-yl)acetyl-CoA  (cytosol)

Genes: WP_066832236.1, WP_066832252.1, WP_066832250.1, WP_066833670.1, WP_066832240.1, WP_066832261.1, WP_066831034.1, WP_066831565.1, WP_066831571.1, WP_066833503.1, WP_066832238.1, WP_066832247.1, WP_066832259.1, WP_066832301.1